One subsystem of created_PA14 (Linelili/Creation_Pipeline), a genome-scale metabolic model of Pseudomonas aeruginosa UCBPP-PA14: 21 reactions and 17 genes.

reaction | equation | compartment | EC | gene rule | PMID
4-hydroxyphenylpyruvate dioxygenase | O2 + p-hydroxyphenylpyruvate -> CO2 + Homogentisate | cytosol | 1.13.11.27 | PA14_03000 or PA14_53070 | -
naphthoate synthase | Succinylbenzoyl-CoA -> CoA + 1-4-Dihydroxy-2-naphthoate | cytosol | 4.1.3.36 | PA14_38470 | -
nitrous-oxide reductase precursor | Nitrous oxide + Ubiquinol-8 -> H2O + N2 + Q | cytosol | - | PA14_20200 | -
Isochorismate Synthase | Chorismate <-> Isochorismate | cytosol | 5.4.4.2 | PA14_09210 | -
chorismate pyruvate-lyase (4-hydroxybenzoate-forming) | Chorismate -> Pyruvate + 4-Hydroxybenzoate | cytosol | 4.1.3.40 | PA14_70720 | -
4-hydroxybenzoate octaprenyltransferase | 4-Hydroxybenzoate + Farnesylfarnesylgeraniol -> PPi + 3-Octaprenyl-4-hydroxybenzoate | cytosol | 2.5.1.- | PA14_70730 | -
3-octaprenyl-4-hydroxybenzoate carboxy-lyase | H+ + 3-Octaprenyl-4-hydroxybenzoate -> CO2 + 2-Octaprenylphenol | cytosol | 4.1.1.- | PA14_03130 or PA14_69150 | -
2-Octaprenylphenol hydroxylase | 0.5 O2 + 2-Octaprenylphenol -> 2-Octaprenyl-6-hydroxyphenol | cytosol | - | PA14_69140 or PA14_66920 | -
2-octaprenyl-6-hydroxyphenol methylase | S-Adenosyl-L-methionine + 2-Octaprenyl-6-hydroxyphenol <-> S-Adenosyl-homocysteine + H+ + 2-Octaprenyl-6-methoxyphenol | cytosol | 2.1.1.64 | PA14_23220 | -
2-polyprenyl-6-hydroxyphenol methylase | S-Adenosyl-L-methionine + 2-nonaprenyl-6-hydroxyphenol <-> S-Adenosyl-homocysteine + 2-nonaprenyl-6-methoxyphenol | cytosol | 2.1.1.222 | PA14_23220 | -
3-demethylubiquinone-9 3-methyltransferase | 3-Demethylubiquinol-9 + S-Adenosyl-L-methionine <-> Ubiquinol-9 + S-Adenosyl-homocysteine | cytosol | 2.1.1.64 | PA14_23220 | -
3-Dimethylubiquinonol 3-methyltransferase | S-Adenosyl-L-methionine + 2-Octaprenyl-3-methyl-5-hydroxy-6-methoxy-1,4-benzoquinol <-> S-Adenosyl-homocysteine + H+ + Ubiquinol-8 | cytosol | 2.1.1.64 | PA14_23220 | -
2-methoxy-6-polyprenyl-1,4-benzoquinol methylase | S-Adenosyl-L-methionine + 2-nonaprenyl-6-methoxy-1,4-benzoquinol <-> S-Adenosyl-homocysteine + 2-nonaprenyl-3-methyl-6-methoxy-1,4-benzoquinol | cytosol | 2.1.1.201 | PA14_66900 | -
5-demethoxyubiquinol hydroxylyase | O2 + 2-nonaprenyl-3-methyl-6-methoxy-1,4-benzoquinol <-> 3-Demethylubiquinol-9 | cytosol | 1.14.-.- | PA14_08400 | -
2-nonaprenyl-6-methoxyphenol hydroxylase | O2 + 2-nonaprenyl-6-methoxyphenol <-> 2-nonaprenyl-6-methoxy-1,4-benzoquinol | cytosol | 1.14.3.- | PA14_68980 | -
2-octaprenyl-6-methoxyphenol hydroxylase | 0.5 O2 + 2-Octaprenyl-6-methoxyphenol -> 2-Octaprenyl-6-methoxy-1,4-benzoquinol | cytosol | - | PA14_68980 | -
2-Octaprenyl-6-methoxy-benzoquinol methylase | S-Adenosyl-L-methionine + 2-Octaprenyl-6-methoxy-1,4-benzoquinol -> S-Adenosyl-homocysteine + H+ + 2-Octaprenyl3-methyl-6-methoxy- 1,4-benzoquinol | cytosol | 2.1.1.201 | PA14_66900 | -
2-Octaprenyl-3-methyl-6-methoxy-1,4-benzoquinol hydroxylase | 0.5 O2 + 2-Octaprenyl3-methyl-6-methoxy- 1,4-benzoquinol -> 2-Octaprenyl-3-methyl-5-hydroxy-6-methoxy-1,4-benzoquinol | cytosol | - | PA14_68955 | -
4-hydroxybenzoate polyprenyltransferase | 4-Hydroxybenzoate + Solanesyl diphosphate -> PPi + Nonaprenyl-4-hydroxybenzoate | cytosol | 2.5.1.39 | PA14_70730 | -
nonaprenyl-4-hydroxybenzoate decarboxylase | H+ + Nonaprenyl-4-hydroxybenzoate <-> CO2 + 2-nonaprenylphenol | cytosol | 4.1.1.- | PA14_11860 or PA14_69150 | -
2-Nonaprenylphenol hydroxylase | O2 + 2 H+ + 2-nonaprenylphenol <-> H2O + 2-nonaprenyl-6-hydroxyphenol | cytosol | 1.14.13.- | PA14_69140 or PA14_66920 | -

Subsystem: Ubiquinone biosynthesis